Valine, leucine, and isoleucine metabolism in Actinobacillus pleuropneumoniae S8
Subsystem of AGORA2 Actinobacillus pleuropneumoniae S8, a genome-scale metabolic model of Actinobacillus pleuropneumoniae S8, version 2.01. It holds 28 reactions and 26 genes.

1. (2S)-alpha-Leucine 2,3-aminomutase
   L-leucine <=> (3R)-beta-Leucine  (cytosol)
   Genes: B838_RS0106170 or WP_005612424.1

2. dihydroxy-acid dehydratase (2,3-dihydroxy-3-methylbutanoate), EC 4.2.1.9
   (R)-2,3-Dihydroxy-3-methylbutanoate => 3-methyl-2-oxobutanoate + H2O  (cytosol)
   Genes: 1224142.3.1687.peg

3. 3-methyl-2-oxobutanoate synthase, EC 2.3.3.13, 4.1.3.12
   3-Carboxy-3-hydroxy-4-methylpentanoate + CoA + H+ <=> 3-methyl-2-oxobutanoate + Acetyl-CoA + H2O  (cytosol)
   Genes: 1224142.3.645.peg

4. Valine Transaminase, EC 2.6.1.42, 2.6.1.6
   2-Oxoglutarate + L-valine <=> 3-methyl-2-oxobutanoate + L-glutamate  (cytosol)
   Genes: 1224142.3.1663_18.peg

5. Isoleucine Transaminase, EC 2.6.1.42
   2-Oxoglutarate + L-isoleucine <=> 3-methyl-2-oxopentanoate + L-glutamate  (cytosol)
   Genes: 1224142.3.1663_18.peg

6. 2-oxoisovalerate dehydrogenase (acylating; 3-methyl-2-oxopentanoate), EC 1.2.1.25
   3-methyl-2-oxopentanoate + CoA + NAD+ => 2-methylbutanoyl-CoA(4-) + CO2 + NADH  (cytosol)

7. Leucine Transaminase, EC 2.6.1.42, 2.6.1.6, 2.6.1.67
   2-Oxoglutarate + L-leucine <=> 4-methyl-2-oxopentanoate + L-glutamate  (cytosol)
   Genes: 1224142.3.1663_18.peg

8. 2-oxoisovalerate dehydrogenase (acylating; 4-methyl-2-oxopentaoate), EC 1.2.1.25
   4-methyl-2-oxopentanoate + CoA + NAD+ <=> CO2 + Isovaleryl-CoA + NADH  (cytosol)

9. 3 hydroxyisobutyrate dehydrogenase, EC 1.1.1.31
   3-hydroxy-2-methylpropanoate + NAD+ => 2-methyl-3-oxopropanoate + H+ + NADH  (cytosol)
   Genes: B838_RS0102460 or B838_RS0100160 or B838_RS0102460

10. (2R,3S)-3-methylmalate:NAD+ oxidoreductase
   D-erythro-3-Methylmalate + NAD+ => 2-Oxobutanoate + CO2 + NADH  (cytosol)
   Genes: 1224142.3.1561.peg

11. (S)-2-Aceto-2-hydroxybutanoate pyruvate-lyase (carboxylating), EC 2.2.1.6
   2-Oxobutanoate + Hydroxy ethyl Thiamin diphosphate <=> (S)-2-Aceto-2-hydroxybutanoate + Thiamine diphosphate  (cytosol)
   Genes: 1224142.3.1688_7.peg or 1224142.3.1689_6.peg or 1224142.3.208_7.peg or 1224142.3.209_6.peg

12. (S)-2-Aceto-2-hydroxybutanoate isomerase, EC 1.1.1.86, 5.4.99.3
   (S)-2-Aceto-2-hydroxybutanoate <=> (R)-3-Hydroxy-3-methyl-2-oxopentanoate  (cytosol)
   Genes: (WP_005602730.1 or B838_RS0106485) or (WP_005602730.1 or B838_RS0106485)

13. (R)-2,3-Dihydroxy-3-methylpentanoate:NADP+ oxidoreductase, EC 1.1.1.86
   (R)-2,3-Dihydroxy-3-methylpentanoate + NADP+ <=> (R)-3-Hydroxy-3-methyl-2-oxopentanoate + H+ + NADPH  (cytosol)
   Genes: (B838_RS0106485 or WP_005602730.1) or (WP_005602730.1 or B838_RS0106485)

14. ketol-acid reductoisomerase (2-Acetolactate), EC 1.1.1.86
   (S)-2-Aceto-2-hydroxybutanoate + H+ + NADPH <=> (R)-2,3-Dihydroxy-3-methylpentanoate + NADP+  (cytosol)
   Genes: 1224142.3.1279.peg

15. Dihydroxy-acid dehydratase (2,3-dihydroxy-3-methylpentanoate), EC 4.2.1.9
   (R)-2,3-Dihydroxy-3-methylpentanoate => 3-methyl-2-oxopentanoate + H2O  (cytosol)
   Genes: 1224142.3.1687.peg

16. pyruvatethiamin diphosphate acetaldehydetransferase, EC 2.2.1.6
   H+ + Pyruvate + Thiamine diphosphate => CO2 + Hydroxy ethyl Thiamin diphosphate  (cytosol)
   Genes: ((B838_RS0108610 or B838_RS0101110) and (ilvN [WP_005597116.1] or B838_RS0101105 or B838_RS0108605)) or B838_RS0100745 or (WP_005603275.1 or WP_005617214.1)

17. 2-Acetolactate pyruvate-lyase (carboxylating), EC 2.2.1.6
   (S)-2-Acetolactate + Thiamine diphosphate <=> Hydroxy ethyl Thiamin diphosphate + Pyruvate  (cytosol)
   Genes: 1224142.3.1688_7.peg or 1224142.3.1689_6.peg or 1224142.3.208_7.peg or 1224142.3.209_6.peg

18. acetolactate synthase, EC 2.2.1.6
   H+ + 2 Pyruvate => (S)-2-Acetolactate + CO2  (cytosol)
   Genes: WP_005603275.1 or WP_005617214.1

19. (S)-2-Acetolactate isomerase, EC 5.4.99.3, 1.1.1.86
   (S)-2-Acetolactate <=> 2-Oxo-3-hydroxyisovalerate  (cytosol)
   Genes: 1224142.3.1279.peg

20. ketol-acid reductoisomerase (2,3-dihydroxy-3-methylbutanoate), EC 1.1.1.86
   (R)-2,3-Dihydroxy-3-methylbutanoate + NADP+ <=> 2-Oxo-3-hydroxyisovalerate + H+ + NADPH  (cytosol)
   Genes: 1224142.3.1279.peg

21. ketol-acid reductoisomerase (2,3-dihydroxy-3-methylbutanoate), EC 1.1.1.86
   (R)-2,3-Dihydroxy-3-methylbutanoate + NADP+ <=> (S)-2-Acetolactate + H+ + NADPH  (cytosol)
   Genes: 1224142.3.1279.peg

22. Lipoamide synthase, EC 1.2.4.1
   S-Acetyldihydrolipoamide + Thiamine diphosphate => Hydroxy ethyl Thiamin diphosphate + lipoamide  (cytosol)
   Genes: B838_RS0100745

23. 3-isopropylmalate dehydrogenase (EC 1.1.1.85)
   3-Carboxy-2-hydroxy-4-methylpentanoate + NAD+ <=> 3-Carboxy-4-methyl-2-oxopentanoate + H+ + NADH  (cytosol)
   Genes: 1224142.3.1561.peg

24. 2-Oxo-4-methyl-3-carboxypentanoate decarboxylation, EC 1.1.1.85
   3-Carboxy-4-methyl-2-oxopentanoate + H+ => 4-methyl-2-oxopentanoate + CO2  (cytosol)

25. 3-isopropylmalate dehydratase, EC 4.2.1.33
   3-Carboxy-2-hydroxy-4-methylpentanoate <=> 2-Isopropylmaleate + H2O  (cytosol)
   Genes: 1224142.3.775_15.peg or 1224142.3.776_16.peg

26. 2-isopropylmalate hydratase, EC 4.2.1.33
   2-Isopropylmaleate + H2O <=> 3-Carboxy-3-hydroxy-4-methylpentanoate  (cytosol)
   Genes: 1224142.3.775_15.peg or 1224142.3.776_16.peg

27. 2-Methylacetyl-CoA thiolase, EC 2.3.1.16
   2-methylacetoacetyl-CoA(4-) + CoA => Acetyl-CoA + Propanoyl-CoA  (cytosol)
   Genes: B838_RS0100165

28. (2R,3S)-2-methylmalyl-CoA hydro-lyase (2-methylfumaryl-CoA-forming)
   L-erythro-3-Methylmalyl-CoA <=> H2O + H+ + Mesaconyl-CoA  (cytosol)
   Genes: B838_RS0100160

Genes: B838_RS0106485, WP_005602730.1, 1224142.3.645.peg, 1224142.3.1688_7.peg, 1224142.3.1689_6.peg, 1224142.3.208_7.peg, 1224142.3.209_6.peg, WP_005603275.1, WP_005617214.1, B838_RS0108610, B838_RS0101110, ilvN, B838_RS0101105, B838_RS0108605, B838_RS0100745, 1224142.3.1279.peg, B838_RS0106170, WP_005612424.1, 1224142.3.1687.peg, B838_RS0102460, B838_RS0100160, 1224142.3.1663_18.peg, 1224142.3.1561.peg, 1224142.3.775_15.peg, 1224142.3.776_16.peg, B838_RS0100165